Pathway: Metabolic pathways - Candidatus Profftella armatura (Diaphorina cf. continua)
KEGG pathway parm01100
Organism: Candidatus Profftella armatura (Diaphorina cf. continua) (Prokaryotes > Bacteria > Betaproteobacteria > Profftella)
Derived from the reference map by orthology, which does not show that the pathway is active here.
Only part of this genome's gene assignments is listed here.
Class: Pathway map

Citrate cycle (TCA cycle, Krebs cycle) (module M00009, complete in this genome)
1. Acetyl-CoA + Oxaloacetate <=> Citrate. Citrate + CoA <=> Acetyl-CoA + H2O + Oxaloacetate (R00351, EC 2.3.3.1). Catalysed by citrate synthase: gltA (PADco_0790).
2. Citrate <=> Isocitrate. Citrate <=> cis-Aconitate + H2O (R01325, EC 4.2.1.3). Catalysed by aconitate hydratase A / 2-methylisocitrate dehydratase: acnA (PADco_0730). Then: Isocitrate <=> cis-Aconitate + H2O (R01900, EC 4.2.1.3). Catalysed by aconitate hydratase A / 2-methylisocitrate dehydratase: acnA. Alternatively: Citrate <=> Isocitrate (R01324, EC 4.2.1.3). Catalysed by aconitate hydratase A / 2-methylisocitrate dehydratase: acnA.
3. Isocitrate <=> 2-Oxoglutarate. Isocitrate + NADP+ <=> Oxalosuccinate + NADPH + H+ (R01899, EC 1.1.1.42). Catalysed by isocitrate dehydrogenase: icd2 (PADco_1840). Then: Oxalosuccinate <=> 2-Oxoglutarate + CO2 (R00268, EC 1.1.1.42). Catalysed by isocitrate dehydrogenase: icd2. Alternatively: Isocitrate + NADP+ <=> 2-Oxoglutarate + CO2 + NADPH + H+ (R00267, EC 1.1.1.42). Catalysed by isocitrate dehydrogenase: icd2.
4. 2-Oxoglutarate + Enzyme N6-(lipoyl)lysine => [Dihydrolipoyllysine-residue succinyltransferase] S-succinyldihydrolipoyllysine. 2-Oxoglutarate + Thiamin diphosphate <=> 3-Carboxy-1-hydroxypropyl-ThPP + CO2 (R00621, EC 1.2.4.2). Catalysed by 2-oxoglutarate dehydrogenase E1 component: sucA (PADco_0800). Then: 3-Carboxy-1-hydroxypropyl-ThPP + Enzyme N6-(lipoyl)lysine <=> [Dihydrolipoyllysine-residue succinyltransferase] S-succinyldihydrolipoyllysine + Thiamin diphosphate (R03316, EC 1.2.4.2). Catalysed by 2-oxoglutarate dehydrogenase E1 component: sucA. Alternatively: 2-Oxoglutarate + Enzyme N6-(lipoyl)lysine <=> [Dihydrolipoyllysine-residue succinyltransferase] S-succinyldihydrolipoyllysine + CO2 (R01700, EC 1.2.4.2). Catalysed by 2-oxoglutarate dehydrogenase E1 component: sucA.
5. [Dihydrolipoyllysine-residue succinyltransferase] S-succinyldihydrolipoyllysine => Succinyl-CoA + Enzyme N6-(dihydrolipoyl)lysine. Succinyl-CoA + Enzyme N6-(dihydrolipoyl)lysine <=> CoA + [Dihydrolipoyllysine-residue succinyltransferase] S-succinyldihydrolipoyllysine (R02570, EC 2.3.1.61). Catalysed by 2-oxoglutarate dehydrogenase E2 component (dihydrolipoamide succinyltransferase): sucB (PADco_0810).
6. Enzyme N6-(dihydrolipoyl)lysine <=> Enzyme N6-(lipoyl)lysine. Enzyme N6-(dihydrolipoyl)lysine + NAD+ <=> Enzyme N6-(lipoyl)lysine + NADH + H+ (R07618, EC 1.8.1.4). Catalysed by dihydrolipoyl dehydrogenase: odhL (PADco_0820), lpdA (PADco_1740).
7. Succinyl-CoA <=> Succinate. ATP + Succinate + CoA <=> ADP + Orthophosphate + Succinyl-CoA (R00405, EC 6.2.1.5). Catalysed by succinyl-CoA synthetase alpha subunit: sucD (PADco_3410); succinyl-CoA synthetase beta subunit: sucC (PADco_3420).
8. Succinate <=> Fumarate. Quinone + Succinate <=> Hydroquinone + Fumarate (R02164, EC 1.3.5.1). Catalysed by succinate dehydrogenase flavoprotein subunit: sdhA (PADco_0770); succinate dehydrogenase iron-sulfur subunit: sdhB (PADco_0780); succinate dehydrogenase cytochrome b subunit: sdhC (PADco_0750); succinate dehydrogenase membrane anchor subunit: sdhD (PADco_0760).
9. Fumarate <=> (S)-Malate. (S)-Malate <=> Fumarate + H2O (R01082, EC 4.2.1.2). Catalysed by fumarate hydratase, class I: fumA (PADco_3330).
10. (S)-Malate <=> Oxaloacetate. (S)-Malate + NAD+ <=> Oxaloacetate + NADH + H+ (R00342, EC 1.1.1.37). Catalysed by malate dehydrogenase: mdH (PADco_0740).

Deoxyribonucleotide biosynthesis, ADP/GDP/CDP/UDP => dATP/dGTP/dCTP/dUTP (module M00053, complete in this genome)
1. ADP <=> dADP. dADP + Thioredoxin disulfide + H2O <=> Thioredoxin + ADP (R02017, EC 1.17.4.1). Catalysed by ribonucleoside-diphosphate reductase alpha chain: PADco_0570; ribonucleoside-diphosphate reductase beta chain: nrdB (PADco_0560).
2. dADP <=> dATP. ATP + dADP <=> ADP + dATP (R01137, EC 2.7.4.6). Catalysed by nucleoside-diphosphate kinase: ndk (PADco_0840).
3. New starting compound: GDP <=> dGDP. dGDP + Thioredoxin disulfide + H2O <=> GDP + Thioredoxin (R02019, EC 1.17.4.1). Catalysed by ribonucleoside-diphosphate reductase alpha chain: PADco_0570; ribonucleoside-diphosphate reductase beta chain: nrdB.
4. dGDP <=> dGTP. ATP + dGDP <=> ADP + dGTP (R01857, EC 2.7.4.6). Catalysed by nucleoside-diphosphate kinase: ndk.
5. New starting compound: CDP <=> dCDP. dCDP + Thioredoxin disulfide + H2O <=> Thioredoxin + CDP (R02024, EC 1.17.4.1). Catalysed by ribonucleoside-diphosphate reductase alpha chain: PADco_0570; ribonucleoside-diphosphate reductase beta chain: nrdB.
6. dCDP <=> dCTP. ATP + dCDP <=> ADP + dCTP (R02326, EC 2.7.4.6). Catalysed by nucleoside-diphosphate kinase: ndk.
7. New starting compound: UDP <=> dUDP. dUDP + Thioredoxin disulfide + H2O <=> Thioredoxin + UDP (R02018, EC 1.17.4.1). Catalysed by ribonucleoside-diphosphate reductase alpha chain: PADco_0570; ribonucleoside-diphosphate reductase beta chain: nrdB.
8. dUDP <=> dUTP. ATP + dUDP <=> ADP + dUTP (R02331, EC 2.7.4.6). Catalysed by nucleoside-diphosphate kinase: ndk.

Lycopene biosynthesis, geranylgeranyl-PP => lycopene (module M00097, complete in this genome)
1. Geranylgeranyl diphosphate <=> Prephytoene diphosphate. 2 Geranylgeranyl diphosphate <=> Diphosphate + Prephytoene diphosphate (R02065, EC 2.5.1.32). Catalysed by 15-cis-phytoene synthase: crtB (PADco_40).
2. Prephytoene diphosphate <=> 15-cis-Phytoene. Prephytoene diphosphate <=> Diphosphate + 15-cis-Phytoene (R04218, EC 2.5.1.32). Catalysed by 15-cis-phytoene synthase: crtB.
3. 15-cis-Phytoene <=> 15,9'-dicis-Phytofluene. Reaction R09653.
4. 15,9'-dicis-Phytofluene <=> 9,15,9'-tricis-zeta-Carotene. Reaction R09654.
5. 9,15,9'-tricis-zeta-Carotene <=> 9,9'-dicis-zeta-Carotene. Reaction R09655.
6. 9,9'-dicis-zeta-Carotene <=> 7,9,9'-tricis-Neurosporene. Reaction R09656.
7. 7,9,9'-tricis-Neurosporene <=> 7,9,7',9'-tetracis-Lycopene. Reaction R09658.
8. 7,9,7',9'-tetracis-Lycopene <=> Lycopene. Reaction R07512.
9. From the product of step 2: 15-cis-Phytoene <=> all-trans-Phytofluene. 15-cis-Phytoene + Acceptor <=> all-trans-Phytofluene + Reduced acceptor (R09692, EC 1.3.99.28, 1.3.99.29, 1.3.99.31). Catalysed by phytoene desaturase: crtI (PADco_30).
10. all-trans-Phytofluene <=> all-trans-zeta-Carotene. all-trans-Phytofluene + Acceptor <=> all-trans-zeta-Carotene + Reduced acceptor (R04787, EC 1.3.99.28, 1.3.99.29, 1.3.99.31). Catalysed by phytoene desaturase: crtI.
11. all-trans-zeta-Carotene <=> all-trans-Neurosporene. all-trans-zeta-Carotene + Reduced acceptor + Oxygen <=> all-trans-Neurosporene + 2 H2O + Acceptor (R04798, EC 1.3.99.26, 1.3.99.28, 1.3.99.31). Catalysed by phytoene desaturase: crtI.
12. all-trans-Neurosporene <=> Lycopene. all-trans-Neurosporene + Reduced acceptor + Oxygen <=> Lycopene + Acceptor + 2 H2O (R04800, EC 1.3.99.26, 1.3.99.31). Catalysed by phytoene desaturase: crtI.

Lipoic acid biosynthesis, plants and bacteria, octanoyl-ACP => dihydrolipoyl-E2/H (module M00881, complete in this genome)
1. Octanoyl-[acp] <=> [Lipoyl-carrier protein E2]-N6-octanoyl-L-lysine. Octanoyl-[acp] + Lipoyl-carrier protein E2 <=> [Lipoyl-carrier protein E2]-N6-octanoyl-L-lysine + Acyl-carrier protein (R12427, EC 2.3.1.181). Catalysed by lipoyl(octanoyl) transferase: lipB (PADco_2220).
2. [Lipoyl-carrier protein E2]-N6-octanoyl-L-lysine <=> Enzyme N6-(dihydrolipoyl)lysine. [Lipoyl-carrier protein E2]-N6-octanoyl-L-lysine + [Fe-S] cluster scaffold protein carrying a [4Fe-4S]2+ cluster + 2 S-Adenosyl-L-methionine + 2 Reduced [2Fe-2S] ferredoxin + 8 H+ <=> Enzyme N6-(dihydrolipoyl)lysine + [Fe-S] cluster scaffold protein + 2 Hydrogen sulfide + 4 Fe2+ + 2 L-Methionine + 2 5'-Deoxyadenosine + 2 Oxidized [2Fe-2S] ferredoxin (R12423, EC 2.8.1.8). Catalysed by lipoyl synthase: lipA (PADco_2210).
3. From the substrate of step 1: Octanoyl-[acp] <=> [Glycine cleavage system H]-N6-octanoyl-L-lysine. Octanoyl-[acp] + Glycine cleavage system H <=> [Glycine cleavage system H]-N6-octanoyl-L-lysine + Acyl-carrier protein (R12428, EC 2.3.1.181). Catalysed by lipoyl(octanoyl) transferase: lipB.
4. [Glycine cleavage system H]-N6-octanoyl-L-lysine <=> Dihydrolipoylprotein. [Glycine cleavage system H]-N6-octanoyl-L-lysine + [Fe-S] cluster scaffold protein carrying a [4Fe-4S]2+ cluster + 2 S-Adenosyl-L-methionine + 2 Reduced [2Fe-2S] ferredoxin + 8 H+ <=> Dihydrolipoylprotein + [Fe-S] cluster scaffold protein + 2 Hydrogen sulfide + 4 Fe2+ + 2 L-Methionine + 2 5'-Deoxyadenosine + 2 Oxidized [2Fe-2S] ferredoxin (R12424, EC 2.8.1.8). Catalysed by lipoyl synthase: lipA.

Pyrimidine deoxyribonucleotide biosynthesis, UDP => dTTP (module M00938, partly present)
1. UDP <=> dUDP. Reaction R02018 (PADco_0570, nrdB), as in step 7 of module M00053.
2. dUDP <=> dUTP. Reaction R02331 (ndk), as in step 8 of module M00053.
3. dUTP <=> dUMP. Reaction R02100.
4. dUMP <=> dTMP. dUMP + 5,10-Methylenetetrahydrofolate <=> Dihydrofolate + dTMP (R02101, EC 2.1.1.45). Catalysed by thymidylate synthase: thyA (PADco_1390).
5. dTMP <=> dTDP. ATP + dTMP <=> ADP + dTDP (R02094, EC 2.7.4.9). Catalysed by dTMP kinase: tmk (PADco_3120).
6. dTDP <=> dTTP. ATP + dTDP <=> ADP + dTTP (R02093, EC 2.7.4.6). Catalysed by nucleoside-diphosphate kinase: ndk.

Pyrimidine ribonucleotide biosynthesis, UMP => UDP/UTP,CDP/CTP (module M00052, partly present)
1. UMP <=> UDP. ATP + UMP <=> ADP + UDP (R00158, EC 2.7.4.22). Catalysed by uridylate kinase: pyrH (PADco_3170).
2. UDP <=> UTP. ATP + UDP <=> ADP + UTP (R00156, EC 2.7.4.6). Catalysed by nucleoside-diphosphate kinase: ndk.
3. UTP <=> CTP. Reaction R00571 or R00573.
4. CTP <=> CDP. ATP + CDP <=> ADP + CTP (R00570, EC 2.7.4.6). Catalysed by nucleoside-diphosphate kinase: ndk.

C1-unit interconversion, prokaryotes (module M00140, partly present)
1. Tetrahydrofolate <=> 5,10-Methylenetetrahydrofolate. 5,10-Methylenetetrahydrofolate + Glycine + H2O <=> Tetrahydrofolate + L-Serine (R00945, EC 2.1.2.1). Catalysed by glycine hydroxymethyltransferase: glyA (PADco_3040).
2. 5,10-Methylenetetrahydrofolate <=> 5,10-Methenyltetrahydrofolate. 5,10-Methylenetetrahydrofolate + NADP+ <=> 5,10-Methenyltetrahydrofolate + NADPH (R01220, EC 1.5.1.5). Catalysed by methylenetetrahydrofolate dehydrogenase (NADP+) / methenyltetrahydrofolate cyclohydrolase: folD (PADco_1420).
3. 5,10-Methenyltetrahydrofolate <=> 10-Formyltetrahydrofolate. 5,10-Methenyltetrahydrofolate + H2O <=> 10-Formyltetrahydrofolate + H+ (R01655, EC 3.5.4.9). Catalysed by methylenetetrahydrofolate dehydrogenase (NADP+) / methenyltetrahydrofolate cyclohydrolase: folD.
4. 10-Formyltetrahydrofolate <=> Tetrahydrofolate. Reaction R00943.

Biotin biosynthesis, pimeloyl-ACP/CoA => biotin (module M00123, partly present)
1. Pimeloyl-[acyl-carrier protein] <=> 8-Amino-7-oxononanoate. Reaction R10124.
2. New starting compound: Pimeloyl-CoA <=> 8-Amino-7-oxononanoate. Reaction R03210.
3. 8-Amino-7-oxononanoate <=> 7,8-Diaminononanoate. S-Adenosyl-L-methionine + 8-Amino-7-oxononanoate <=> S-Adenosyl-4-methylthio-2-oxobutanoate + 7,8-Diaminononanoate (R03231, EC 2.6.1.62). Catalysed by adenosylmethionine---8-amino-7-oxononanoate aminotransferase: bioA (PADco_2610).
4. 7,8-Diaminononanoate <=> Dethiobiotin. ATP + 7,8-Diaminononanoate + CO2 <=> ADP + Orthophosphate + Dethiobiotin (R03182, EC 6.3.3.3). Catalysed by dethiobiotin synthetase: bioD (PADco_0920).
5. Dethiobiotin <=> Biotin. Dethiobiotin + Sulfur donor + 2 S-Adenosyl-L-methionine + 2 e- + 2 H+ <=> Biotin + 2 L-Methionine + 2 5'-Deoxyadenosine (R01078, EC 2.8.1.6). Catalysed by biotin synthase: bioB (PADco_2620).

Methionine degradation (module M00035, partly present)
1. L-Methionine <=> S-Adenosyl-L-methionine. Orthophosphate + Diphosphate + S-Adenosyl-L-methionine <=> ATP + L-Methionine + H2O (R00177, EC 2.5.1.6). Catalysed by S-adenosylmethionine synthetase: metK (PADco_3550).
2. S-Adenosyl-L-methionine <=> S-Adenosyl-L-homocysteine. Reaction R04858.
3. S-Adenosyl-L-homocysteine <=> L-Homocysteine. S-Adenosyl-L-homocysteine + H2O <=> Adenosine + L-Homocysteine (R00192, EC 3.13.2.1). Catalysed by adenosylhomocysteinase: ahcY (PADco_3540).
4. L-Serine + L-Homocysteine <=> L-Cystathionine. Reaction R01290.

Adenine ribonucleotide biosynthesis, IMP => ADP,ATP (module M00049, partly present)
1. IMP <=> N6-(1,2-Dicarboxyethyl)-AMP. Reaction R01135.
2. N6-(1,2-Dicarboxyethyl)-AMP <=> AMP. Reaction R01083.
3. AMP <=> ADP. ATP + AMP <=> 2 ADP (R00127, EC 2.7.4.3). Catalysed by adenylate kinase: adk (PADco_2360).
4. ADP <=> ATP. ATP + NDP <=> ADP + Nucleoside triphosphate (R00331, EC 2.7.4.6). Catalysed by nucleoside-diphosphate kinase: ndk.

Guanine ribonucleotide biosynthesis, IMP => GDP,GTP (module M00050, partly present)
1. IMP <=> Xanthosine 5'-phosphate. Reaction R01130.
2. Xanthosine 5'-phosphate <=> GMP. Reaction R01230 or R01231.
3. GMP <=> GDP. ATP + GMP <=> ADP + GDP (R00332, EC 2.7.4.8). Catalysed by guanylate kinase: gmk (PADco_1660).
4. GDP <=> GTP. ATP + GDP <=> ADP + GTP (R00330, EC 2.7.4.6). Catalysed by nucleoside-diphosphate kinase: ndk.

Zeaxanthin biosynthesis, lycopene => beta-carotene => zeaxanthin (module M01045, partly present)
1. Lycopene <=> gamma-Carotene (R05341, EC 5.5.1.19). Catalysed by lycopene beta-cyclase: crtY (PADco_20).
2. gamma-Carotene <=> beta-Carotene (R03824, EC 5.5.1.19). Catalysed by lycopene beta-cyclase: crtY.
3. beta-Carotene => beta-Cryptoxanthin. Reaction R07558.
4. beta-Cryptoxanthin => Zeaxanthin. Reaction R07559.

Further reactions
- Acetyl-CoA <=> Malonyl-CoA. ATP + Acetyl-CoA + HCO3- <=> ADP + Orthophosphate + Malonyl-CoA (R00742, EC 6.4.1.2). Catalysed by acetyl-CoA carboxylase, biotin carboxylase subunit: accC (PADco_0630); acetyl-CoA carboxylase carboxyl transferase subunit beta: accD (PADco_1020); acetyl-CoA carboxylase biotin carboxyl carrier protein: accB (PADco_0640).
- 2-Oxoglutarate <=> L-Glutamate. L-Glutamate + NADP+ + H2O <=> 2-Oxoglutarate + Ammonia + NADPH + H+ (R00248, EC 1.4.1.3). Catalysed by glutamate dehydrogenase (NAD(P)+): gdhA (PADco_2640).
- D-Ribose 5-phosphate <=> D-Ribulose 5-phosphate (R01056, EC 5.3.1.6). Catalysed by ribose 5-phosphate isomerase A: rpiA (PADco_2730).
- L-Glutamate <=> L-Glutamyl-tRNA(Glu). tRNA(Glu) + L-Glutamate + ATP <=> L-Glutamyl-tRNA(Glu) + Diphosphate + AMP (R05578, EC 6.1.1.17). Catalysed by glutamyl-tRNA synthetase: gltX (PADco_1460).
- Glycine <=> Ammonia. Glycine + Tetrahydrofolate + NAD+ <=> 5,10-Methylenetetrahydrofolate + Ammonia + CO2 + NADH + H+ (R01221, EC 1.4.1.27). Catalysed by dihydrolipoyl dehydrogenase: odhL, lpdA.
- Malonyl-[acyl-carrier protein] <=> Malonyl-[acp] methyl ester. S-Adenosyl-L-methionine + Malonyl-[acyl-carrier protein] <=> S-Adenosyl-L-homocysteine + Malonyl-[acp] methyl ester (R09543, EC 2.1.1.197). Catalysed by malonyl-CoA O-methyltransferase: bioC (PADco_1550).
- GTP <=> 2,5-Diamino-6-(5-phospho-D-ribosylamino)pyrimidin-4(3H)-one. GTP + 4 H2O <=> Formate + 2,5-Diamino-6-(5-phospho-D-ribosylamino)pyrimidin-4(3H)-one + 2 Orthophosphate (R00425, EC 3.5.4.25). Catalysed by GTP cyclohydrolase II: ribA (PADco_3210); 3,4-dihydroxy 2-butanone 4-phosphate synthase / GTP cyclohydrolase II: ribB (PADco_1690).
- 2,5-Diamino-6-(5-phospho-D-ribosylamino)pyrimidin-4(3H)-one <=> 5-Amino-6-(5'-phosphoribosylamino)uracil. 2,5-Diamino-6-(5-phospho-D-ribosylamino)pyrimidin-4(3H)-one + H2O <=> 5-Amino-6-(5'-phosphoribosylamino)uracil + Ammonia (R03459, EC 3.5.4.26). Catalysed by diaminohydroxyphosphoribosylaminopyrimidine deaminase / 5-amino-6-(5-phosphoribosylamino)uracil reductase: ribD (PADco_2600).
- 5-Amino-6-(5'-phosphoribosylamino)uracil <=> 5-Amino-6-(5'-phospho-D-ribitylamino)uracil. 5-Amino-6-(5'-phospho-D-ribitylamino)uracil + NADP+ <=> 5-Amino-6-(5'-phosphoribosylamino)uracil + NADPH + H+ (R03458, EC 1.1.1.193). Catalysed by diaminohydroxyphosphoribosylaminopyrimidine deaminase / 5-amino-6-(5-phosphoribosylamino)uracil reductase: ribD.
- D-Ribulose 5-phosphate <=> L-3,4-Dihydroxybutan-2-one 4-phosphate. D-Ribulose 5-phosphate <=> L-3,4-Dihydroxybutan-2-one 4-phosphate + Formate (R07281, EC 4.1.99.12). Catalysed by 3,4-dihydroxy 2-butanone 4-phosphate synthase / GTP cyclohydrolase II: ribB.
- 5-Amino-6-(1-D-ribitylamino)uracil + L-3,4-Dihydroxybutan-2-one 4-phosphate <=> 6,7-Dimethyl-8-(D-ribityl)lumazine. 5-Amino-6-(1-D-ribitylamino)uracil + L-3,4-Dihydroxybutan-2-one 4-phosphate <=> 6,7-Dimethyl-8-(D-ribityl)lumazine + 2 H2O + Orthophosphate (R04457, EC 2.5.1.78). Catalysed by 6,7-dimethyl-8-ribityllumazine synthase: ribH (PADco_1700).
- (Z)-But-2-ene-1,2,3-tricarboxylate <=> (2S,3R)-3-Hydroxybutane-1,2,3-tricarboxylate. (2S,3R)-3-Hydroxybutane-1,2,3-tricarboxylate <=> (Z)-But-2-ene-1,2,3-tricarboxylate + H2O (R04425, EC 4.2.1.99). Catalysed by aconitate hydratase A / 2-methylisocitrate dehydratase: acnA.
- (2R)-3-Sulfolactate <=> 3-Sulfopyruvate. (2R)-3-Sulfolactate + NAD+ <=> 3-Sulfopyruvate + NADH + H+ (R07136, EC 1.1.1.37). Catalysed by malate dehydrogenase: mdH.
- 8-Amino-7-(carboxyamino)nonanoate <=> Dethiobiotin. 8-Amino-7-(carboxyamino)nonanoate + ATP <=> Dethiobiotin + ADP + Orthophosphate (R12934, EC 6.3.3.3). Catalysed by dethiobiotin synthetase: bioD.
- 1D-myo-Inositol 3-phosphate <=> myo-Inositol. 1D-myo-Inositol 3-phosphate + H2O <=> myo-Inositol + Orthophosphate (R01187, EC 3.1.3.25). Catalysed by myo-inositol-1(or 4)-monophosphatase: suhB (PADco_1200).
- (S)-Malate <=> Pyruvate + CO2. (S)-Malate + NADP+ <=> Pyruvate + CO2 + NADPH + H+ (R00216, EC 1.1.1.40). Catalysed by malate dehydrogenase (oxaloacetate-decarboxylating)(NADP+): maeB (PADco_2680).
- Dihydrolipoylprotein <=> Lipoylprotein. Dihydrolipoylprotein + NAD+ <=> Lipoylprotein + NADH + H+ (R03815, EC 1.8.1.4). Catalysed by dihydrolipoyl dehydrogenase: odhL, lpdA.
- delta-Carotene <=> alpha-Carotene (R06962, EC 5.5.1.19). Catalysed by lycopene beta-cyclase: crtY.
- Ubiquinone + NADH + H+ => Ubiquinol + NAD+. Ubiquinone + NADH + H+ + 4 H+ <=> Ubiquinol + NAD+ + 4 H+ (R11945, EC 7.1.1.2). Catalysed by NADH-quinone oxidoreductase subunit A: nuoA (PADco_1060); NADH-quinone oxidoreductase subunit B: nuoB (PADco_1070); NADH-quinone oxidoreductase subunit C: nuoC (PADco_1080); NADH-quinone oxidoreductase subunit D: nuoD (PADco_1090); NADH-quinone oxidoreductase subunit E: nuoE (PADco_1100); NADH-quinone oxidoreductase subunit F: nuoF (PADco_1110); NADH-quinone oxidoreductase subunit G: nuoG (PADco_1120); NADH-quinone oxidoreductase subunit H: nuoH (PADco_1130); NADH-quinone oxidoreductase subunit I: nuoI (PADco_1140); NADH-quinone oxidoreductase subunit J: nuoJ (PADco_1150); NADH-quinone oxidoreductase subunit K: nuoK (PADco_1160); NADH-quinone oxidoreductase subunit L: nuoL (PADco_1170); NADH-quinone oxidoreductase subunit M: nuoM (PADco_1180); NADH-quinone oxidoreductase subunit N: nuoN (PADco_1190).
- 2-Oxoadipate <=> Glutaryl-CoA. 2-Oxoadipate + CoA + NAD+ <=> Glutaryl-CoA + CO2 + NADH + H+ (R01933, EC 1.2.1.-). Catalysed by dihydrolipoyl dehydrogenase: odhL, lpdA; 2-oxoglutarate dehydrogenase E2 component (dihydrolipoamide succinyltransferase): sucB.
- CoA <=> Acyl-carrier protein. CoA + Apo-[acyl-carrier protein] <=> Adenosine 3',5'-bisphosphate + Acyl-carrier protein (R01625, EC 2.7.8.7). Catalysed by enterobactin synthetase component D / holo-[acyl-carrier protein] synthase: dipB (PADco_1370).
- 2-Oxoglutarate <=> L-Glutamate. L-Glutamate + NAD+ + H2O <=> 2-Oxoglutarate + Ammonia + NADH + H+ (R00243, EC 1.4.1.3). Catalysed by glutamate dehydrogenase (NAD(P)+): gdhA.
- Pyruvate <=> Acetyl-CoA. Pyruvate + CoA + NAD+ <=> Acetyl-CoA + CO2 + NADH + H+ (R00209, EC 1.2.1.104). Catalysed by pyruvate dehydrogenase E1 component: aceE (PADco_1720); dihydrolipoyl dehydrogenase: odhL, lpdA; pyruvate dehydrogenase E2 component (dihydrolipoyllysine-residue acetyltransferase): aceF (PADco_1730).
- L-Cysteine + [Enzyme]-cysteine <=> [Enzyme]-S-sulfanylcysteine. [Enzyme]-cysteine + L-Cysteine <=> [Enzyme]-S-sulfanylcysteine + L-Alanine (R07460, EC 2.8.1.7). Catalysed by cysteine desulfurase: iscS (PADco_0020).
- 2-Oxoglutarate <=> Succinyl-CoA. 2-Oxoglutarate + CoA + NAD+ <=> Succinyl-CoA + CO2 + NADH + H+ (R08549, EC 1.2.1.105). Catalysed by 2-oxoglutarate dehydrogenase E1 component: sucA; dihydrolipoyl dehydrogenase: odhL, lpdA; 2-oxoglutarate dehydrogenase E2 component (dihydrolipoamide succinyltransferase): sucB.
- Itaconate <=> Itaconyl-CoA. ATP + Itaconate + CoA <=> ADP + Orthophosphate + Itaconyl-CoA (R02404, EC 6.2.1.5). Catalysed by succinyl-CoA synthetase alpha subunit: sucD; succinyl-CoA synthetase beta subunit: sucC.
- Tetrahydrofolate <=> 10-Formyltetrahydrofolate. L-Methionyl-tRNA + 10-Formyltetrahydrofolate <=> Tetrahydrofolate + N-Formylmethionyl-tRNA (R03940, EC 2.1.2.9). Catalysed by methionyl-tRNA formyltransferase: fmt (PADco_1000).
- AMP <=> Adenosine. ATP + Adenosine <=> ADP + AMP (R00185, EC 2.7.1.20). Catalysed by adenosine kinase: pfkB (PADco_0550).
- dADP <=> dAMP. ATP + dAMP <=> ADP + dADP (R01547, EC 2.7.4.3). Catalysed by adenylate kinase: adk.
- Dimethylallyl diphosphate <=> tRNA containing 6-isopentenyladenosine. Dimethylallyl diphosphate + tRNA adenine <=> Diphosphate + tRNA containing 6-isopentenyladenosine (R01122, EC 2.5.1.75). Catalysed by tRNA dimethylallyltransferase: miaAn (PADco_1760).
- CDP <=> CMP. ATP + CMP <=> ADP + CDP (R00512, EC 2.7.4.25). Catalysed by CMP/dCMP kinase: cmk (PADco_2570).
- dCTP <=> dUTP. dCTP + H2O <=> dUTP + Ammonia (R02325, EC 3.5.4.13). Catalysed by dCTP deaminase: dcd (PADco_2810).
- dUDP <=> dUMP. ATP + dUMP <=> ADP + dUDP (R02098, EC 2.7.4.9). Catalysed by dTMP kinase: tmk.
- L-Serine <=> 5,10-Methylenetetrahydromethanopterin. L-Serine + 5,6,7,8-Tetrahydromethanopterin <=> 5,10-Methylenetetrahydromethanopterin + Glycine + H2O (R09099, EC 2.1.2.1). Catalysed by glycine hydroxymethyltransferase: glyA.
- Thiamin diphosphate <=> Thiamin triphosphate. Thiamin diphosphate + ADP <=> Thiamin triphosphate + AMP (R11319, EC 2.7.4.3). Catalysed by adenylate kinase: adk.
- Inositol 1-phosphate <=> myo-Inositol. Inositol 1-phosphate + H2O <=> myo-Inositol + Orthophosphate (R01185, EC 3.1.3.25). Catalysed by myo-inositol-1(or 4)-monophosphatase: suhB.
- Links Ubiquinol and Ubiquinone. 2 Ubiquinol + Oxygen + 8 H+ <=> 2 Ubiquinone + 2 H2O + 8 H+ (R11335, EC 7.1.1.3). Catalysed by cytochrome o ubiquinol oxidase subunit I: cyoB (PADco_1780).
- dGDP <=> dGMP. ATP + dGMP <=> ADP + dGDP (R02090, EC 2.7.4.8). Catalysed by guanylate kinase: gmk.
- dCDP <=> dCMP. ATP + dCMP <=> ADP + dCDP (R01665, EC 2.7.4.25). Catalysed by CMP/dCMP kinase: cmk.
- 7,8-Diaminononanoate <=> 8-Amino-7-(carboxyamino)nonanoate. 7,8-Diaminononanoate + CO2 <=> 8-Amino-7-(carboxyamino)nonanoate (R12933, EC 6.3.3.3). Catalysed by dethiobiotin synthetase: bioD.
- Biotin <=> Biotinyl-5'-AMP. ATP + Biotin <=> Diphosphate + Biotinyl-5'-AMP (R01074, EC 6.3.4.15). Catalysed by BirA family transcriptional regulator, biotin operon repressor / biotin---[acetyl-CoA-carboxylase] ligase: birA (PADco_3560).
- Biotinyl-5'-AMP <=> Holo-[carboxylase]. Biotinyl-5'-AMP + Apo-[carboxylase] <=> AMP + Holo-[carboxylase] (R05145, EC 6.3.4.15). Catalysed by BirA family transcriptional regulator, biotin operon repressor / biotin---[acetyl-CoA-carboxylase] ligase: birA.
- myo-Inositol 4-phosphate <=> myo-Inositol. myo-Inositol 4-phosphate + H2O <=> myo-Inositol + Orthophosphate (R01186, EC 3.1.3.25). Catalysed by myo-inositol-1(or 4)-monophosphatase: suhB.
- ITP <=> IDP. ATP + IDP <=> ADP + ITP (R00722, EC 2.7.4.6). Catalysed by nucleoside-diphosphate kinase: ndk.
- Glutaminyl-tRNA <=> L-Glutamine. ATP + L-Glutamine + tRNA(Gln) <=> AMP + Diphosphate + Glutaminyl-tRNA (R03652, EC 6.1.1.18). Catalysed by glutaminyl-tRNA synthetase: glnS (PADco_2850).
- Glutaminyl-tRNA <=> L-Glutamyl-tRNA(Gln). Glutaminyl-tRNA + L-Glutamate + Orthophosphate + ADP <=> L-Glutamyl-tRNA(Gln) + L-Glutamine + ATP + H2O (R03905, EC 6.3.5.7). Catalysed by aspartyl-tRNA(Asn)/glutamyl-tRNA(Gln) amidotransferase subunit A: gatA (PADco_2110); aspartyl-tRNA(Asn)/glutamyl-tRNA(Gln) amidotransferase subunit B: gatB (PADco_2100); aspartyl-tRNA(Asn)/glutamyl-tRNA(Gln) amidotransferase subunit C: gatC (PADco_2120).
- L-Selenomethionine <=> Selenomethionyl-tRNA(Met). ATP + L-Selenomethionine + tRNA(Met) <=> AMP + Diphosphate + Selenomethionyl-tRNA(Met) (R04773, EC 6.1.1.10). Catalysed by methionyl-tRNA synthetase: metG (PADco_1450).

Other genes on the map
- atpB (PADco_2090): F-type H+-transporting ATPase subunit a [K02108]
- atpF (PADco_2070): F-type H+-transporting ATPase subunit b [K02109]
- atpE (PADco_2080): F-type H+-transporting ATPase subunit c [K02110]
- atpA (PADco_2050): F-type H+/Na+-transporting ATPase subunit alpha [K02111; EC 7.1.2.2, 7.2.2.1]
- atpD (PADco_2030): F-type H+/Na+-transporting ATPase subunit beta [K02112; EC 7.1.2.2, 7.2.2.1]
- atpH (PADco_2060): F-type H+-transporting ATPase subunit delta [K02113]
- atpC (PADco_2020): F-type H+-transporting ATPase subunit epsilon [K02114]
- atpG (PADco_2040): F-type H+-transporting ATPase subunit gamma [K02115]
- cyoD (PADco_1800): cytochrome o ubiquinol oxidase subunit IV [K02300]

Modules complete in this genome
- Deoxyribonucleotide biosynthesis, ADP/GDP/CDP/UDP => dATP/dGTP/dCTP/dUTP (M00053)
- NADH:quinone oxidoreductase, prokaryotes (M00144)
- Succinate dehydrogenase, prokaryotes (M00149)
- Citrate cycle, first carbon oxidation, oxaloacetate => 2-oxoglutarate (M00010)
- Citrate cycle, second carbon oxidation, 2-oxoglutarate => oxaloacetate (M00011)
- Citrate cycle (TCA cycle, Krebs cycle) (M00009)
- Lycopene biosynthesis, geranylgeranyl-PP => lycopene (M00097)
- F-type ATPase, prokaryotes and chloroplasts (M00157)
- Pyruvate oxidation, pyruvate => acetyl-CoA (M00307)
- Lipoic acid biosynthesis, plants and bacteria, octanoyl-ACP => dihydrolipoyl-E2/H (M00881)
